Galactose metabolism in Salmonella enterica enterica sv Typhimurium LT2
Subsystem of AGORA 1.03 Salmonella enterica enterica sv Typhimurium LT2, a genome-scale metabolic model of Salmonella enterica enterica sv Typhimurium LT2. It holds 8 reactions and 8 genes.

reaction | equation | compartment | EC | gene rule | PMID
galactonate dehydratase | D-Galactonate => 2-Dehydro-3-deoxy-D-galactonate + H2O | cytosol | 4.2.1.140, 4.2.1.6 | 99287.1.peg.3702 | -
2-dehydro-3-deoxygalactonokinase | 2-Dehydro-3-deoxy-D-galactonate + ATP => 2-Dehydro-3-deoxy-D-galactonate 6-phosphate + ADP + H+ | cytosol | 2.7.1.178, 2.7.1.58 | 99287.1.peg.3703 | -
Galactokinase | ATP + D-Galactose => ADP + (2R,3R,4S,5R,6R)-3,4,5-trihydroxy-6-(hydroxymethyl)oxan-2-yl phosphate + H+ | cytosol | - | 99287.1.peg.741 | -
Galactose-1-Phosphate Uridylyltransferase | (2R,3R,4S,5R,6R)-3,4,5-trihydroxy-6-(hydroxymethyl)oxan-2-yl phosphate + H+ + UTP <=> Diphosphate + UDP-D-galactose(2-) | cytosol | 2.7.7.10, 2.7.7.64 | 99287.1.peg.742 | -
UDPglucose 4-Epimerase | UDPglucose <=> UDP-D-galactose(2-) | cytosol | 5.1.3.2 | 99287.1.peg.743 | -
UDPglucose-Hexose-1-Phosphate Uridylyltransferase | (2R,3R,4S,5R,6R)-3,4,5-trihydroxy-6-(hydroxymethyl)oxan-2-yl phosphate + UDPglucose <=> D-Glucose 1-phosphate + UDP-D-galactose(2-) | cytosol | 2.7.7.12 | - | -
UTP-Glucose-1-Phosphate Uridylyltransferase | D-Glucose 1-phosphate + H+ + UTP <=> Diphosphate + UDPglucose | cytosol | - | 99287.1.peg.1696 or 99287.1.peg.2023 | -
Galactitol-1-phosphate dehydrogenase | Galactitol 1-phosphate + NAD+ <=> H+ + NADH + D-Tagatose 6-phosphate | cytosol | 1.1.1.251, 1.1.1. | 99287.1.peg.3150 | -